# Carbon fixation pathways in prokaryotes - Streptococcus constellatus subsp. pharyngis C1050
KEGG pathway scg00720
Organism: Streptococcus constellatus subsp. pharyngis C1050 (Prokaryotes > Bacteria > Bacilli > Streptococcus)
Projected from a reference pathway through KEGG orthologs, so not all of it need apply to this organism.
Class: Metabolism > Energy metabolism

## Phosphate acetyltransferase-acetate kinase pathway, acetyl-CoA => acetate (module M00579, complete in this genome)
(1) Acetyl-CoA <=> Acetyl phosphate. Acetyl-CoA + Orthophosphate <=> CoA + Acetyl phosphate (R00230, EC 2.3.1.8). Catalysed by phosphate acetyltransferase: pta (SCI_0743).
(2) Acetyl phosphate <=> Acetate. ATP + Acetate <=> ADP + Acetyl phosphate (R00315, EC 2.7.2.1). Catalysed by acetate kinase: ackA (SCI_1725).

## Further reactions
* Acetyl-CoA => Malonyl-CoA. ATP + Acetyl-CoA + HCO3- <=> ADP + Orthophosphate + Malonyl-CoA (R00742, EC 6.4.1.2). Catalysed by acetyl-CoA carboxylase, biotin carboxylase subunit: accC (SCI_0324); acetyl-CoA carboxylase carboxyl transferase subunit alpha: accA (SCI_0326); acetyl-CoA carboxylase carboxyl transferase subunit beta: accD (SCI_0325); acetyl-CoA carboxylase biotin carboxyl carrier protein: accB (SCI_0322).
* Acetoacetyl-CoA => Acetyl-CoA. 2 Acetyl-CoA <=> CoA + Acetoacetyl-CoA (R00238, EC 2.3.1.9). Catalysed by acetyl-CoA C-acetyltransferase: SCI_0956.
* Pyruvate => Phosphoenolpyruvate. ATP + Pyruvate + Orthophosphate <=> AMP + Phosphoenolpyruvate + Diphosphate (R00206, EC 2.7.9.1). Catalysed by pyruvate, orthophosphate dikinase: ppdK (SCI_1073).
* Phosphoenolpyruvate => Oxaloacetate. Orthophosphate + Oxaloacetate <=> H2O + Phosphoenolpyruvate + CO2 (R00345, EC 4.1.1.31). Catalysed by phosphoenolpyruvate carboxylase: ppc (SCI_1350).
* Formate + Tetrahydrofolate => 10-Formyltetrahydrofolate. Tetrahydrofolate + Formate + ATP <=> ADP + Orthophosphate + 10-Formyltetrahydrofolate (R00943, EC 6.3.4.3). Catalysed by formate--tetrahydrofolate ligase: fhs (SCI_0750).
* 10-Formyltetrahydrofolate => 5,10-Methenyltetrahydrofolate. 5,10-Methenyltetrahydrofolate + H2O <=> 10-Formyltetrahydrofolate + H+ (R01655, EC 3.5.4.9). Catalysed by methylenetetrahydrofolate dehydrogenase (NADP+) / methenyltetrahydrofolate cyclohydrolase: folD (SCI_1463).
* 5,10-Methenyltetrahydrofolate => 5,10-Methylenetetrahydrofolate. 5,10-Methylenetetrahydrofolate + NADP+ <=> 5,10-Methenyltetrahydrofolate + NADPH (R01220, EC 1.5.1.5). Catalysed by methylenetetrahydrofolate dehydrogenase (NADP+) / methenyltetrahydrofolate cyclohydrolase: folD.

## Modules complete in this genome
* Phosphate acetyltransferase-acetate kinase pathway, acetyl-CoA => acetate (M00579)
